miBC2022_Anaerotardibacter_muris_CLA_AA_M13-draft (thh32/MiMiC2): phosphatidylcholine biosynthesis II
Organism: an organism or community that the file does not name
6 reactions and 2 genes.

1. CTP:choline-phosphate cytidylyltransferase, EC 2.7.7.15
   CTP + Phosphocholine <=> PPi + CDPcholine  (cytosol)
   Genes: NODE_2_length_297936_cov_54.711142_208954_207389

2. CDP-choline:1,2-diacyl-sn-glycerol cholinephosphotransferase, EC 2.7.8.2, 2.7.8.16
   CDPcholine + 1,2-Diacyl-sn-glycerol => H+ + CMP + Lecithin  (cytosol)
   Genes: NODE_5_length_169996_cov_67.907809_14813_15817

3. CDP-choline:1-alkyl-2-acetylglycerol cholinephosphotransferase, EC 2.7.8.2, 2.7.8.16
   CDPcholine + 1-Alkyl-2-acetyl-sn-glycerol <=> H+ + CMP + 2-Acetyl-1-alkyl-sn-glycero-3-phosphocholine  (cytosol)
   Genes: NODE_5_length_169996_cov_67.907809_14813_15817

4. rxn07266, EC 2.7.8.2, 2.7.8.16
   CDPcholine + 1-Alkyl-2-acylglycerol <=> H+ + CMP + 1-Radyl-2-acyl-sn-glycero-3-phosphocholine  (cytosol)
   Genes: NODE_5_length_169996_cov_67.907809_14813_15817

5. CTP:choline-phosphate cytidylyltransferase, EC 2.7.7.15
   CTP + 2-Trimethylaminoethylphosphonate <=> PPi + CMP-2-trimethylaminoethylphosphonate  (cytosol)
   Genes: NODE_2_length_297936_cov_54.711142_208954_207389

6. CMP-N-trimethyl-2-aminoethylphosphonate:1,2-diacylglycerol cholinephosphotransferase, EC 2.7.8.2, 2.7.8.16
   CMP-2-trimethylaminoethylphosphonate + 1,2-Diacyl-sn-glycerol <=> H+ + CMP + Diacylglyceryl-2-trimethylaminoethylphosphonate  (cytosol)
   Genes: NODE_5_length_169996_cov_67.907809_14813_15817

Genes: NODE_2_length_297936_cov_54.711142_208954_207389, NODE_5_length_169996_cov_67.907809_14813_15817